One carbon pool by folate in Kosmotoga pacifica
Subsystem of KBase model GCF_001027025.1, a genome-scale metabolic model of Kosmotoga pacifica. It holds 6 reactions and 4 genes.
The model file names no subsystems; reactions are grouped by the subsystem or pathway that their identifiers have in BiGG, VMH, KEGG or MetaCyc, so a group may be only a fragment of its pathway.

reaction | equation | compartment | EC | gene rule | PMID
rxn00907_c0: 5,10-methylenetetrahydrofolate:NADP+ oxidoreductase | NADP + 5-10-Methylenetetrahydrofolate <-> NADPH + 5-10-Methenyltetrahydrofolate | cytosol | 1.5.1.5 | IX53_RS01510 | -
rxn01211_c0: 5,10-Methenyltetrahydrofolate 5-hydrolase(decyclizing) | H2O + 5-10-Methenyltetrahydrofolate <-> H+ + 10-Formyltetrahydrofolate | cytosol | 3.5.4.9 | IX53_RS01505 or IX53_RS01510 | -
rxn00690_c0: Formate:tetrahydrofolate ligase (ADP-forming) | ATP + Formate + Tetrahydrofolate <-> ADP + Phosphate + 10-Formyltetrahydrofolate | cytosol | 6.3.4.3 | IX53_RS01505 | -
rxn01654_c0: 5-Formiminotetrahydrofolate ammonia-lyase (cyclizing) | NH3 + 5-10-Methenyltetrahydrofolate -> 2 H+ + 5-Formiminotetrahydrofolate | cytosol | 4.3.1.4 | IX53_RS00450 | -
rxn00686_c0: 5,6,7,8-Tetrahydrofolate:NADP+ oxidoreductase | NADP + Tetrahydrofolate <-> NADPH + H+ + Dihydrofolate | cytosol | 1.5.1.3 | IX53_RS02175 | -
rxn01602_c0: Dihydrofolate:NADP+ oxidoreductase | NADP + Dihydrofolate <-> NADPH + H+ + Folate | cytosol | 1.5.1.3 | IX53_RS02175 | -